Galactose metabolism in Shigella flexneri 2a str. 2457T
Subsystem of Shigella flexneri 2a str. 2457T_GCF_000007405.1.seed (wupeng1998/PEAR), a genome-scale metabolic model of Shigella flexneri 2a str. 2457T. It holds 17 reactions and 17 genes.
The model file names no subsystems; reactions are grouped by the subsystem or pathway that their identifiers have in BiGG, VMH, KEGG or MetaCyc, so a group may be only a fragment of its pathway.

reaction | equation | compartment | EC | gene rule | PMID
rxn00214_c0: UDPglucose 4-epimerase | UDP-glucose <=> UDP-galactose | cytosol | 5.1.3.2 | WP_001265430.1 | -
rxn00701_c0: UDPglucose:alpha-D-galactose-1-phosphate uridylyltransferase | UDP-glucose + D-Galactose 1-phosphate <=> UDP-galactose + Glucose-1-phosphate | cytosol | 2.7.7.12 | WP_000191505.1 | -
rxn02429_c0: ATP:2-dehydro-3-deoxy-galactonokinase | ATP + 2-Dehydro-3-deoxy-D-galactonate => ADP + H+ + 2-Dehydro-3-deoxy-D-galactonate 6-phosphate | cytosol | 2.7.1.178, 2.7.1.58 | WP_000127104.1 | -
rxn00783_c0: 2-dehydro-3-deoxy-D-galactonate-6-phosphate D-glyceraldehyde-3-phosphate-lyase (pyruvate-forming) | 2-Dehydro-3-deoxy-D-galactonate 6-phosphate <=> Pyruvate + Glyceraldehyde3-phosphate | cytosol | 4.1.2.21, 4.1.2.55 | WP_001198719.1 | -
rxn00787_c0: D-tagatose 1,6-bisphosphate D-glyceraldehyde-3-phosphate-lyase (glycerone-phosphate-forming) | D-Tagatose 1,6-biphosphate <=> Glycerone-phosphate + Glyceraldehyde3-phosphate | cytosol | 4.1.2.40 | WP_000681907.1 or WP_005049088.1 | -
rxn06934_c0: Protein-N(pai)-phosphohistidine:sugar N(pai)-phosphotransferase | Dulcose + Protein N-pros-phosphohistidine <=> Galactitol 1-phosphate + Protein histidine | cytosol | 2.7.1.69 | WP_000490711.1 or WP_000823288.1 or WP_000182919.1 | -
rxn03856_c0: Galactitol-1-phosphate:NAD oxidoreductase | NAD + Galactitol 1-phosphate <=> NADH + H+ + D-Tagatose 6-phosphate | cytosol | 1.1.1.-, 1.1.1.251 | WP_000844251.1 | -
rxn02314_c0: ATP:D-tagatose-6-phosphate 1-phosphotransferase | ATP + D-Tagatose 6-phosphate => ADP + H+ + D-Tagatose 1,6-biphosphate | cytosol | 2.7.1.11, 2.7.1.144, 2.7.1.56 | WP_000591795.1 or WP_000251735.1 | -
rxn11877_c0: rxn11877 | H2O + D-Galactosamine 6-phosphate <=> NH3 + H+ + D-Tagatose 6-phosphate | cytosol | 5.3.1.- | WP_001307409.1 | -
rxn03504_c0: N-Acetyl-D-galactosamine 6-phosphate amidohydrolase | H2O + N-Acetyl-D-galactosamine 6-phosphate <=> Acetate + D-Galactosamine 6-phosphate | cytosol | 3.5.1.25 | WP_000271152.1 | -
rxn02596_c0: a-galactosidase (stachyose) | H2O + Stachyose => Galactose + Melitose | cytosol | 3.2.1.22 | WP_000986606.1 | -
rxn00817_c0: melibiose galactohydrolase | H2O + Melibiose <=> D-Glucose + Galactose | cytosol | 3.2.1.22 | WP_000986606.1 | -
rxn00808_c0: ATP:D-galactose 1-phosphotransferase | ATP + Galactose => ADP + H+ + D-Galactose 1-phosphate | cytosol | 2.7.1.6 | WP_000053437.1 | -
rxn00355_c0: UTP:alpha-D-galactose-1-phosphate uridylyltransferase | UTP + D-Galactose 1-phosphate => PPi + UDP-galactose | cytosol | 2.7.7.10 | WP_000191505.1 | -
rxn00818_c0: Raffinose galactohydrolase | H2O + Melitose => Sucrose + Galactose | cytosol | 3.2.1.22 | WP_000986606.1 | -
rxn00575_c0: sucrose glucohydrolase | H2O + Sucrose => D-Glucose + D-Fructose | cytosol | 3.2.1.10, 3.2.1.20, 3.2.1.48 | WP_000194508.1 | -
rxn03838_c0: rxn03838 | H2O + Manninotriose => Galactose + Melibiose | cytosol | 3.2.1.22 | WP_000986606.1 | -

Genes: WP_000591795.1, WP_000251735.1, WP_001265430.1, WP_000127104.1, WP_000681907.1, WP_005049088.1, WP_000194508.1, WP_000490711.1, WP_000823288.1, WP_000182919.1, WP_000986606.1, WP_000844251.1, WP_001307409.1, WP_000191505.1, WP_000271152.1, WP_001198719.1, WP_000053437.1